Metabolite Repair in an organism or community that the file does not name
Subsystem of SRR9206471.asm1 (Gibbons-Lab/2021_microbiome_course_data), a genome-scale metabolic model of an organism or community that the file does not name. It holds 8 reactions and 2 genes.
The model file names no subsystems; reactions are grouped by the subsystem or pathway that their identifiers have in BiGG, VMH, KEGG or MetaCyc, so a group may be only a fragment of its pathway.

1. NADH hydratase
   H2O + NADH -> (R)-NADHX  (cytosol)
   Genes: k141_83_10 (can also be spontaneous)

2. NADHX epimerase
   Adenosine 5'-(3-{5-[(2S)-5-carbamoyl-2-hydroxy-3,4-dihydropyridin-1-yl]-5-deoxy-?-D-ribofuranosyl} dihydrogen diphosphate) <-> (R)-NADHX  (cytosol)
   Genes: k141_103_141

3. NADH hydratase
   H2O + NADH -> Adenosine 5'-(3-{5-[(2S)-5-carbamoyl-2-hydroxy-3,4-dihydropyridin-1-yl]-5-deoxy-?-D-ribofuranosyl} dihydrogen diphosphate)  (cytosol)
   Genes: k141_83_10 (can also be spontaneous)

4. NADHX dehydratase
   ADP + Adenosine 5'-(3-{5-[(2S)-5-carbamoyl-2-hydroxy-3,4-dihydropyridin-1-yl]-5-deoxy-?-D-ribofuranosyl} dihydrogen diphosphate) -> AMP + H+ + NADH + Phosphate  (cytosol)
   Genes: k141_103_141

5. NADPH hydratase
   H2O + NADPH -> (R)-NADPHX  (cytosol)
   Genes: k141_83_10 (can also be spontaneous)

6. NADPHX epimerase
   (R)-NADPHX <-> (S)-NADPHX  (cytosol)
   Genes: k141_103_141

7. NADPHX dehydratase
   ADP + (S)-NADPHX -> AMP + H+ + NADPH + Phosphate  (cytosol)
   Genes: k141_103_141

8. NADPH hydratase
   H2O + NADPH -> (S)-NADPHX  (cytosol)
   Genes: k141_83_10 (can also be spontaneous)